Reactions with no subsystem in Latilactobacillus curvatus (part 2 of 3)
Subsystem of Latilactobacillus_curvatus_ELA214062__testmultiplegenomes.RAST.fbamodel (TheMEMOLab/SalmonMicrobialGenomeAtlas_SMGA), a genome-scale metabolic model of Latilactobacillus curvatus. It holds 230 reactions and 172 genes.

85. Lysophospholipase L1 (2-acylglycerophosphoethanolamine, n-C12:0) (periplasm) (rxn08803_c0), EC 3.1.1.5
   H2O + 1-Acyl-sn-glycero-3-phosphoethanolamine dodecanoyl <-> H+ + Glycerophosphoethanolamine + ddca  (cytosol_0)
   Genes: Latilactobacillus_curvatus_ELA214062__testmultiplegenomes.RAST.CDS.27 or Latilactobacillus_curvatus_ELA214062__testmultiplegenomes.RAST.CDS.26

86. Lysophospholipase L1 (2-acylglycerophosphoethanolamine, n-C16:0) (periplasm) (rxn08806_c0), EC 3.1.1.5
   H2O + 1-Acyl-sn-glycero-3-phosphoethanolamine hexadecanoyl <-> H+ + Palmitate + Glycerophosphoethanolamine  (cytosol_0)
   Genes: Latilactobacillus_curvatus_ELA214062__testmultiplegenomes.RAST.CDS.27 or Latilactobacillus_curvatus_ELA214062__testmultiplegenomes.RAST.CDS.26

87. Lysophospholipase L1 (2-acylglycerophosphoglycerol, n-C16:0) (periplasm) (rxn08813_c0), EC 3.1.1.5
   H2O + 1-Acyl-sn-glycero-3-phosphoglycerol hexadecanoyl <-> H+ + Palmitate + Glycerophosphoglycerol  (cytosol_0)
   Genes: Latilactobacillus_curvatus_ELA214062__testmultiplegenomes.RAST.CDS.27 or Latilactobacillus_curvatus_ELA214062__testmultiplegenomes.RAST.CDS.26

88. Lysophospholipase L2 (2-acylglycerophosphoglycerol, n-C16:0) (rxn08848_c0), EC 3.1.1.5
   H2O + 2-Acyl-sn-glycero-3-phosphoglycerol hexadecanoyl <-> H+ + Palmitate + Glycerophosphoglycerol  (cytosol_0)
   Genes: Latilactobacillus_curvatus_ELA214062__testmultiplegenomes.RAST.CDS.27 or Latilactobacillus_curvatus_ELA214062__testmultiplegenomes.RAST.CDS.26

89. Glycerophosphodiester phosphodiesterase (Glycerophosphoglycerol) (rxn08669_c0), EC 3.1.4.46
   H2O + Glycerophosphoglycerol -> H+ + Glycerol-3-phosphate + Glycerol  (cytosol_0)
   Genes: Latilactobacillus_curvatus_ELA214062__testmultiplegenomes.RAST.CDS.316 or Latilactobacillus_curvatus_ELA214062__testmultiplegenomes.RAST.CDS.1820 or Latilactobacillus_curvatus_ELA214062__testmultiplegenomes.RAST.CDS.1553 or Latilactobacillus_curvatus_ELA214062__testmultiplegenomes.RAST.CDS.16

90. Lysophospholipase L1 (2-acylglycerophosphoglycerol, n-C16:1) (periplasm) (rxn08814_c0), EC 3.1.1.5
   H2O + 1-Acyl-sn-glycero-3-phosphoglycerol hexadec-9-enoyl <-> H+ + Glycerophosphoglycerol + hexadecenoate  (cytosol_0)
   Genes: Latilactobacillus_curvatus_ELA214062__testmultiplegenomes.RAST.CDS.27 or Latilactobacillus_curvatus_ELA214062__testmultiplegenomes.RAST.CDS.26

91. Lysophospholipase L2 (2-acylglycerophosphoglycerol, n-C12:0) (rxn08845_c0), EC 3.1.1.5
   H2O + 2-Acyl-sn-glycero-3-phosphoglycerol dodecanoyl <-> H+ + ddca + Glycerophosphoglycerol  (cytosol_0)
   Genes: Latilactobacillus_curvatus_ELA214062__testmultiplegenomes.RAST.CDS.26 or Latilactobacillus_curvatus_ELA214062__testmultiplegenomes.RAST.CDS.27

92. Lysophospholipase L1 (2-acylglycerophosphoglycerol, n-C12:0) (periplasm) (rxn08810_c0), EC 3.1.1.5
   H2O + 1-Acyl-sn-glycero-3-phosphoglycerol dodecanoyl <-> H+ + ddca + Glycerophosphoglycerol  (cytosol_0)
   Genes: Latilactobacillus_curvatus_ELA214062__testmultiplegenomes.RAST.CDS.26 or Latilactobacillus_curvatus_ELA214062__testmultiplegenomes.RAST.CDS.27

93. Lysophospholipase L1 (2-acylglycerophosphoglycerol, n-C18:0) (periplasm) (rxn08815_c0), EC 3.1.1.5
   H2O + 1-Acyl-sn-glycero-3-phosphoglycerol octadecanoyl <-> H+ + ocdca + Glycerophosphoglycerol  (cytosol_0)
   Genes: Latilactobacillus_curvatus_ELA214062__testmultiplegenomes.RAST.CDS.26 or Latilactobacillus_curvatus_ELA214062__testmultiplegenomes.RAST.CDS.27

94. Lysophospholipase L2 (2-acylglycerophosphoglycerol, n-C18:0) (rxn08850_c0), EC 3.1.1.5
   H2O + 2-Acyl-sn-glycero-3-phosphoglycerol octadecanoyl <-> H+ + ocdca + Glycerophosphoglycerol  (cytosol_0)
   Genes: Latilactobacillus_curvatus_ELA214062__testmultiplegenomes.RAST.CDS.26 or Latilactobacillus_curvatus_ELA214062__testmultiplegenomes.RAST.CDS.27

95. Lysophospholipase L1 (2-acylglycerophosphoglycerol, n-C14:1) (periplasm) (rxn08812_c0), EC 3.1.1.5
   H2O + 1-Acyl-sn-glycero-3-phosphoglycerol tetradec-7-enoyl <-> H+ + Glycerophosphoglycerol + tetradecenoate  (cytosol_0)
   Genes: Latilactobacillus_curvatus_ELA214062__testmultiplegenomes.RAST.CDS.26 or Latilactobacillus_curvatus_ELA214062__testmultiplegenomes.RAST.CDS.27

96. Lysophospholipase L2 (2-acylglycerophosphoglycerol, n-C14:0) (rxn08846_c0), EC 3.1.1.5
   H2O + 2-Acyl-sn-glycero-3-phosphoglycerol tetradecanoyl <-> H+ + Glycerophosphoglycerol + Myristic acid  (cytosol_0)
   Genes: Latilactobacillus_curvatus_ELA214062__testmultiplegenomes.RAST.CDS.26 or Latilactobacillus_curvatus_ELA214062__testmultiplegenomes.RAST.CDS.27

97. Lysophospholipase L2 (2-acylglycerophosphoglycerol, n-C18:1) (rxn08851_c0), EC 3.1.1.5
   H2O + 2-Acyl-sn-glycero-3-phosphoglycerol octadec-11-enoyl <-> H+ + Glycerophosphoglycerol + octadecenoate  (cytosol_0)
   Genes: Latilactobacillus_curvatus_ELA214062__testmultiplegenomes.RAST.CDS.26 or Latilactobacillus_curvatus_ELA214062__testmultiplegenomes.RAST.CDS.27

98. Lysophospholipase L1 (2-acylglycerophosphoglycerol, n-C14:0) (periplasm) (rxn08811_c0), EC 3.1.1.5
   H2O + 1-Acyl-sn-glycero-3-phosphoglycerol tetradecanoyl <-> H+ + Glycerophosphoglycerol + Myristic acid  (cytosol_0)
   Genes: Latilactobacillus_curvatus_ELA214062__testmultiplegenomes.RAST.CDS.27 or Latilactobacillus_curvatus_ELA214062__testmultiplegenomes.RAST.CDS.26

99. Lysophospholipase L1 (2-acylglycerophosphoglycerol, n-C18:1) (periplasm) (rxn08816_c0), EC 3.1.1.5
   H2O + 1-Acyl-sn-glycero-3-phosphoglycerol octadec-11-enoyl <-> H+ + Glycerophosphoglycerol + octadecenoate  (cytosol_0)
   Genes: Latilactobacillus_curvatus_ELA214062__testmultiplegenomes.RAST.CDS.27 or Latilactobacillus_curvatus_ELA214062__testmultiplegenomes.RAST.CDS.26

100. Lysophospholipase L2 (2-acylglycerophosphoglycerol, n-C16:1) (rxn08849_c0), EC 3.1.1.5
   H2O + 2-Acyl-sn-glycero-3-phosphoglycerol hexadec-9-enoyl <-> H+ + Glycerophosphoglycerol + hexadecenoate  (cytosol_0)
   Genes: Latilactobacillus_curvatus_ELA214062__testmultiplegenomes.RAST.CDS.26 or Latilactobacillus_curvatus_ELA214062__testmultiplegenomes.RAST.CDS.27

101. Lysophospholipase L2 (2-acylglycerophosphoethanolamine, n-C16:1) (rxn08842_c0), EC 3.1.1.5
   H2O + 2-Acyl-sn-glycero-3-phosphoethanolamine hexadec-9-enoyl <-> H+ + Glycerophosphoethanolamine + hexadecenoate  (cytosol_0)
   Genes: Latilactobacillus_curvatus_ELA214062__testmultiplegenomes.RAST.CDS.27 or Latilactobacillus_curvatus_ELA214062__testmultiplegenomes.RAST.CDS.26

102. Lysophospholipase L1 (2-acylglycerophosphoethanolamine, n-C14:1) (periplasm) (rxn08805_c0), EC 3.1.1.5
   H2O + 1-Acyl-sn-glycero-3-phosphoethanolamine tetradec-7-enoyl <-> H+ + Glycerophosphoethanolamine + tetradecenoate  (cytosol_0)
   Genes: Latilactobacillus_curvatus_ELA214062__testmultiplegenomes.RAST.CDS.26 or Latilactobacillus_curvatus_ELA214062__testmultiplegenomes.RAST.CDS.27

103. 15-methyl-trans-hexa-dec-2-enoyl-ACP:NAD+ oxidoreductase (A-specific) (rxn05444_c0), EC 1.3.1.0
   NADH + H+ + 15-methyl-trans-hexa-dec-2-enoyl-ACP -> NAD + 15-methyl-hexa-decanoyl-ACP  (cytosol_0)
   Genes: Latilactobacillus_curvatus_ELA214062__testmultiplegenomes.RAST.CDS.1348 or Latilactobacillus_curvatus_ELA214062__testmultiplegenomes.RAST.CDS.1349

104. diacylglycerol kinase (n-C14:1) (rxn08296_c0), EC 2.7.1.107
   ATP + 1,2-Diacyl-sn-glycerol ditetradec-7-enoyl -> ADP + 1,2-ditetradec-7-enoyl-sn-glycerol 3-phosphate  (cytosol_0)
   Genes: Latilactobacillus_curvatus_ELA214062__testmultiplegenomes.RAST.CDS.1500

105. CDP-diacylglycerol synthetase (n-C14:1) (rxn08308_c0), EC 2.7.7.41
   CTP + 1,2-ditetradec-7-enoyl-sn-glycerol 3-phosphate -> PPi + H+ + CDP-1,2-ditetradec-7-enoylglycerol  (cytosol_0)
   Genes: Latilactobacillus_curvatus_ELA214062__testmultiplegenomes.RAST.CDS.804

106. anteisoheptadecanoyl-Diacylglycerol kinase (rxn10254_c0), EC 2.7.1.107
   ATP + 1,2-Dianteisoheptadecanoyl-sn-glycerol <-> ADP + 1,2-dianteisoheptadecanoyl-sn-glycerol 3-phosphate  (cytosol_0)
   Genes: Latilactobacillus_curvatus_ELA214062__testmultiplegenomes.RAST.CDS.1500

107. anteisoheptadecanoyl-phosphatidate cytidylyltransferase (rxn10221_c0), EC 2.7.7.41
   CTP + 1,2-dianteisoheptadecanoyl-sn-glycerol 3-phosphate -> PPi + H+ + CDP-1,2-dianteisoheptadecanoylglycerol  (cytosol_0)
   Genes: Latilactobacillus_curvatus_ELA214062__testmultiplegenomes.RAST.CDS.804

108. 6-methyl-trans-oct-2-enoyl-ACP:NAD+ oxidoreductase (A-specific) (rxn05434_c0), EC 1.3.1.0
   NADH + H+ + 6-methyl-trans-oct-2-enoyl-ACP -> NAD + 6-methyl-octanoyl-ACP  (cytosol_0)
   Genes: Latilactobacillus_curvatus_ELA214062__testmultiplegenomes.RAST.CDS.1349 or Latilactobacillus_curvatus_ELA214062__testmultiplegenomes.RAST.CDS.1348

109. 12-methyl-trans-tetra-dec-2-enoyl-ACP:NAD+ oxidoreductase (A-specific) (rxn05437_c0), EC 1.3.1.0
   NADH + H+ + 12-methyl-trans-tetra-dec-2-enoyl-ACP -> NAD + 12-methyl-tetra-decanoyl-ACP  (cytosol_0)
   Genes: Latilactobacillus_curvatus_ELA214062__testmultiplegenomes.RAST.CDS.1349 or Latilactobacillus_curvatus_ELA214062__testmultiplegenomes.RAST.CDS.1348

110. ATP L selenomethione S adenosyltransferase (rxn03264_c0), EC 2.5.1.6
   H2O + ATP + Selenomethionine -> Phosphate + PPi + H+ + Se-Adenosylselenomethionine  (cytosol_0)
   Genes: Latilactobacillus_curvatus_ELA214062__testmultiplegenomes.RAST.CDS.1170

111. NAD kinase (dTTP) (rxn10060_c0), EC 2.7.1.23
   NAD + TTP -> NADP + H+ + dTDP  (cytosol_0)
   Genes: Latilactobacillus_curvatus_ELA214062__testmultiplegenomes.RAST.CDS.45

112. methionyl aminopeptidase (rxn12638_c0)
   H2O + gly-pro-L -> Glycine + L-Proline  (cytosol_0)
   Genes: Latilactobacillus_curvatus_ELA214062__testmultiplegenomes.RAST.CDS.117

113. isopentadecanoyl-Diacylglycerol kinase (rxn10256_c0), EC 2.7.1.107
   ATP + 1,2-Diisopentadecanoyl-sn-glycerol <-> ADP + 1,2-diisopentadecanoyl-sn-glycerol 3-phosphate  (cytosol_0)
   Genes: Latilactobacillus_curvatus_ELA214062__testmultiplegenomes.RAST.CDS.1500

114. isopentadecanoyl-phosphatidate cytidylyltransferase (rxn10223_c0), EC 2.7.7.41
   CTP + 1,2-diisopentadecanoyl-sn-glycerol 3-phosphate -> PPi + H+ + CDP-1,2-diisopentadecanoylglycerol  (cytosol_0)
   Genes: Latilactobacillus_curvatus_ELA214062__testmultiplegenomes.RAST.CDS.804

115. 8-methyl-trans-dec-2-enoyl-ACP:NAD+ oxidoreductase (A-specific) (rxn05435_c0), EC 1.3.1.0
   NADH + H+ + 8-methyl-trans-dec-2-enoyl-ACP -> NAD + 8-methyl-decanoyl-ACP  (cytosol_0)
   Genes: Latilactobacillus_curvatus_ELA214062__testmultiplegenomes.RAST.CDS.1349 or Latilactobacillus_curvatus_ELA214062__testmultiplegenomes.RAST.CDS.1348

116. diacylglycerol kinase (n-C18:1) (rxn08300_c0), EC 2.7.1.107
   ATP + 1,2-Diacyl-sn-glycerol dioctadec-11-enoyl <-> ADP + 1,2-dioctadec-11-enoyl-sn-glycerol 3-phosphate  (cytosol_0)
   Genes: Latilactobacillus_curvatus_ELA214062__testmultiplegenomes.RAST.CDS.1500

117. CDP-diacylglycerol synthetase (n-C18:1) (rxn08312_c0), EC 2.7.7.41
   CTP + 1,2-dioctadec-11-enoyl-sn-glycerol 3-phosphate -> PPi + H+ + CDP-1,2-dioctadec-11-enoylglycerol  (cytosol_0)
   Genes: Latilactobacillus_curvatus_ELA214062__testmultiplegenomes.RAST.CDS.804

118. diacylglycerol kinase (n-C16:0) (rxn08297_c0), EC 2.7.1.107
   ATP + 1,2-Diacyl-sn-glycerol dihexadecanoyl -> ADP + 1,2-dihexadecanoyl-sn-glycerol 3-phosphate  (cytosol_0)
   Genes: Latilactobacillus_curvatus_ELA214062__testmultiplegenomes.RAST.CDS.1500

119. CDP-diacylglycerol synthetase (n-C16:0) (rxn08309_c0), EC 2.7.7.41
   CTP + 1,2-dihexadecanoyl-sn-glycerol 3-phosphate -> PPi + H+ + CDP-1,2-dihexadecanoylglycerol  (cytosol_0)
   Genes: Latilactobacillus_curvatus_ELA214062__testmultiplegenomes.RAST.CDS.804

120. 14-methyl-trans-pentadec-2-enoyl-ACP:NAD+ oxidoreductase (A-specific) (rxn05450_c0), EC 1.3.1.0
   NADH + H+ + 14-methyl-trans-pentadec-2-enoyl-ACP -> NAD + 14-methyl-pentadecanoyl-ACP  (cytosol_0)
   Genes: Latilactobacillus_curvatus_ELA214062__testmultiplegenomes.RAST.CDS.1348 or Latilactobacillus_curvatus_ELA214062__testmultiplegenomes.RAST.CDS.1349

121. 13-methyl-trans-tetra-dec-2-enoyl-ACP:NAD+ oxidoreductase (A-specific) (rxn05443_c0), EC 1.3.1.0
   NADH + H+ + 13-methyl-trans-tetra-dec-2-enoyl-ACP -> NAD + 13-methyl-tetra-decanoyl-ACP  (cytosol_0)
   Genes: Latilactobacillus_curvatus_ELA214062__testmultiplegenomes.RAST.CDS.1349 or Latilactobacillus_curvatus_ELA214062__testmultiplegenomes.RAST.CDS.1348

122. isoheptadecanoyl-lipoteichoic acid synthesis (n=24), linked, unsubstituted (rxn10292_c0), EC 2.7.8.12
   24 CDPglycerol + Diglucosyl-1,2 diisoheptadecanoylglycerol <-> 24 CMP + 24 H+ + Isoheptadecanoyllipoteichoic acid (n=24), linked, unsubstituted  (cytosol_0)
   Genes: Latilactobacillus_curvatus_ELA214062__testmultiplegenomes.RAST.CDS.180

123. isoheptadecanoyl-lipoteichoic acid synthesis (n=24), unlinked, D-alanine substituted (rxn10319_c0)
   24 ATP + 24 D-Alanine + Isoheptadecanoyllipoteichoic acid (n=24), linked, unsubstituted -> 24 PPi + 24 AMP + 48 H+ + Isoheptadecanoyllipoteichoic acid (n=24), linked, D-alanine substituted  (cytosol_0)
   Genes: Latilactobacillus_curvatus_ELA214062__testmultiplegenomes.RAST.CDS.192

124. Undecaprenyl-diphospho-N-acetylmuramoyl-(N-acetylglucosamine)- (rxn03406_c0), EC 6.3.1.2
   ATP + NH3 + Undecaprenyl-diphospho-N-acetylmuramoyl-(N-acetylglucosamine)-L-alanyl-D-glutamyl-L-lysyl-D-alanyl-D-alanine -> ADP + Phosphate + H+ + Undecaprenyl-diphospho-N-acetylmuramoyl-(N-acetylglucosamine)-L-alanyl-D-glutaminyl-L-lysyl-D-alanyl-D-alanine  (cytosol_0)
   Genes: Latilactobacillus_curvatus_ELA214062__testmultiplegenomes.RAST.CDS.1243

125. 10-methyl-trans-undec-2-enoyl-ACP:NAD+ oxidoreductase (A-specific) (rxn05448_c0), EC 1.3.1.0
   NADH + H+ + 10-methyl-trans-undec-2-enoyl-ACP -> NAD + 10-methyl-undecanoyl-ACP  (cytosol_0)
   Genes: Latilactobacillus_curvatus_ELA214062__testmultiplegenomes.RAST.CDS.1348 or Latilactobacillus_curvatus_ELA214062__testmultiplegenomes.RAST.CDS.1349

126. 6-methyl-trans-hept-2-enoyl-ACP:NAD+ oxidoreductase (A-specific) (rxn05446_c0), EC 1.3.1.0
   NADH + H+ + 6-methyl-trans-hept-2-enoyl-ACP -> NAD + 6-methyl-heptanoyl-ACP  (cytosol_0)
   Genes: Latilactobacillus_curvatus_ELA214062__testmultiplegenomes.RAST.CDS.1349 or Latilactobacillus_curvatus_ELA214062__testmultiplegenomes.RAST.CDS.1348

127. stearoyl-lipoteichoic acid synthesis (n=24), linked, unsubstituted (rxn10291_c0), EC 2.7.8.12
   24 CDPglycerol + Diglucosyl-1,2 distearoylglycerol <-> 24 CMP + 24 H+ + Stearoyllipoteichoic acid (n=24), linked, unsubstituted  (cytosol_0)
   Genes: Latilactobacillus_curvatus_ELA214062__testmultiplegenomes.RAST.CDS.180

128. stearoyl-lipoteichoic acid synthesis (n=24), linked, N-acetylglucosamine substituted (rxn10309_c0), EC 2.7.8.-
   24 UDP-N-acetylglucosamine + Stearoyllipoteichoic acid (n=24), linked, unsubstituted <-> 24 UDP + Stearoyllipoteichoic acid (n=24), linked, N-acetyl-D-glucosamine  (cytosol_0)
   Genes: Latilactobacillus_curvatus_ELA214062__testmultiplegenomes.RAST.CDS.1192

129. stearoyl-lipoteichoic acid synthesis (n=24), linked, glucose substituted (rxn10300_c0), EC 2.4.1.52
   24 UDP-glucose + Stearoyllipoteichoic acid (n=24), linked, unsubstituted <-> 24 UDP + Stearoyllipoteichoic acid (n=24), linked, glucose substituted  (cytosol_0)
   Genes: Latilactobacillus_curvatus_ELA214062__testmultiplegenomes.RAST.CDS.177

130. stearoyl-lipoteichoic acid synthesis (n=24), unlinked, D-alanine substituted (rxn10318_c0)
   24 ATP + 24 D-Alanine + Stearoyllipoteichoic acid (n=24), linked, unsubstituted -> 24 PPi + 24 AMP + 48 H+ + Stearoyllipoteichoic acid (n=24), linked, D-alanine substituted  (cytosol_0)
   Genes: Latilactobacillus_curvatus_ELA214062__testmultiplegenomes.RAST.CDS.192

131. guanylate kinase (GMP:dATP) (rxn09562_c0)
   H+ + dATP + GMP <-> GDP + dADP  (cytosol_0)
   Genes: Latilactobacillus_curvatus_ELA214062__testmultiplegenomes.RAST.CDS.399 or Latilactobacillus_curvatus_ELA214062__testmultiplegenomes.RAST.CDS.1684

132. RNA transcription (rxn13784_c0)
   -> RNA transcription  (cytosol_0)
   Genes: Latilactobacillus_curvatus_ELA214062__testmultiplegenomes.RAST.CDS.794 and (Latilactobacillus_curvatus_ELA214062__testmultiplegenomes.RAST.CDS.1427 or Latilactobacillus_curvatus_ELA214062__testmultiplegenomes.RAST.CDS.1020 or Latilactobacillus_curvatus_ELA214062__testmultiplegenomes.RAST.CDS.1803 or Latilactobacillus_curvatus_ELA214062__testmultiplegenomes.RAST.CDS.963 or Latilactobacillus_curvatus_ELA214062__testmultiplegenomes.RAST.CDS.964) and Latilactobacillus_curvatus_ELA214062__testmultiplegenomes.RAST.CDS.846 and Latilactobacillus_curvatus_ELA214062__testmultiplegenomes.RAST.CDS.847 and Latilactobacillus_curvatus_ELA214062__testmultiplegenomes.RAST.CDS.1493 and Latilactobacillus_curvatus_ELA214062__testmultiplegenomes.RAST.CDS.753 and Latilactobacillus_curvatus_ELA214062__testmultiplegenomes.RAST.CDS.377 and Latilactobacillus_curvatus_ELA214062__testmultiplegenomes.RAST.CDS.931 and (Latilactobacillus_curvatus_ELA214062__testmultiplegenomes.RAST.CDS.1427 or Latilactobacillus_curvatus_ELA214062__testmultiplegenomes.RAST.CDS.1020 or Latilactobacillus_curvatus_ELA214062__testmultiplegenomes.RAST.CDS.964 or Latilactobacillus_curvatus_ELA214062__testmultiplegenomes.RAST.CDS.963 or Latilactobacillus_curvatus_ELA214062__testmultiplegenomes.RAST.CDS.1803)

133. murein D,D-carboxypeptidase (murein5p4p) (periplasm) (rxn08893_c0), EC 3.4.16.4
   H2O + two linked disacharide pentapeptide and tetrapeptide murein units (uncrosslinked, middle of chain) <-> D-Alanine + two linked disacharide tetrapeptide murein units (uncrosslinked, middle of chain)  (cytosol_0)
   Genes: Latilactobacillus_curvatus_ELA214062__testmultiplegenomes.RAST.CDS.283 or Latilactobacillus_curvatus_ELA214062__testmultiplegenomes.RAST.CDS.673

134. myristoyl-lipoteichoic acid synthesis (n=24), unlinked, D-alanine substituted (rxn10317_c0)
   24 ATP + 24 D-Alanine + Myristoyllipoteichoic acid (n=24), linked, unsubstituted -> 24 PPi + 24 AMP + 50 H+ + Myristoyllipoteichoic acid (n=24), linked, D-alanine substituted  (cytosol_0)
   Genes: Latilactobacillus_curvatus_ELA214062__testmultiplegenomes.RAST.CDS.192

135. isopentadecanoyl-lipoteichoic acid synthesis (n=24), unlinked, D-alanine substituted (rxn10322_c0)
   24 ATP + 24 D-Alanine + Isopentadecanoyllipoteichoic acid (n=24), linked, unsubstituted -> 24 PPi + 24 AMP + 48 H+ + Isopentadecanoyllipoteichoic acid (n=24), linked, D-alanine substituted  (cytosol_0)
   Genes: Latilactobacillus_curvatus_ELA214062__testmultiplegenomes.RAST.CDS.192

136. isotetradecanoyl-lipoteichoic acid synthesis (n=24), unlinked, D-alanine substituted (rxn10321_c0)
   24 ATP + 24 D-Alanine + Isotetradecanoyllipoteichoic acid (n=24), linked, unsubstituted -> 24 PPi + 24 AMP + 48 H+ + Isotetradecanoyllipoteichoic acid (n=24), linked, D-alanine substituted  (cytosol_0)
   Genes: Latilactobacillus_curvatus_ELA214062__testmultiplegenomes.RAST.CDS.192

137. UDP-N-acetylmuramoyl-L-alanyl-D-gamma-glutamyl-meso-2,6-diaminopimelate-D-alanine L,D-carboxypeptidase (rxn09359_c0)
   H2O + UDP-N-acetylmuramoyl-L-alanyl-D-gamma-glutamyl-meso-2,6-diaminopimelate-D-alanine <-> D-Alanine + UDP-N-acetylmuramoyl-L-alanyl-D-gamma-glutamyl-meso-2-6-diaminopimelate  (cytosol_0)
   Genes: Latilactobacillus_curvatus_ELA214062__testmultiplegenomes.RAST.CDS.1535

138. palmitoyl-lipoteichoic acid synthesis (n=24), unlinked, D-alanine substituted (rxn10316_c0)
   24 ATP + 24 D-Alanine + Palmitoyllipoteichoic acid (n=24), linked, unsubstituted -> 24 PPi + 24 AMP + 48 H+ + Palmitoyllipoteichoic acid (n=24), linked, D-alanine substituted  (cytosol_0)
   Genes: Latilactobacillus_curvatus_ELA214062__testmultiplegenomes.RAST.CDS.192

139. anteisopentadecanoyl-lipoteichoic acid synthesis (n=24), unlinked, D-alanine substituted (rxn10323_c0)
   24 ATP + 24 D-Alanine + Anteisopentadecanoyllipoteichoic acid (n=24), linked, unsubstituted -> 24 PPi + 24 AMP + 47 H+ + Anteisopentadecanoyllipoteichoic acid (n=24), linked, D-alanine substituted  (cytosol_0)
   Genes: Latilactobacillus_curvatus_ELA214062__testmultiplegenomes.RAST.CDS.192

140. D-alanine-poly(phosphoribitol) ligase (rxn10191_c0), EC 6.1.1.13
   45 ATP + 45 D-Alanine + Prenol-45n teichoic acid -> 45 PPi + 45 AMP + 90 H+ + Prenol-45n teichoic acid-alanine substituted  (cytosol_0)
   Genes: Latilactobacillus_curvatus_ELA214062__testmultiplegenomes.RAST.CDS.194 and Latilactobacillus_curvatus_ELA214062__testmultiplegenomes.RAST.CDS.192 and Latilactobacillus_curvatus_ELA214062__testmultiplegenomes.RAST.CDS.195 and Latilactobacillus_curvatus_ELA214062__testmultiplegenomes.RAST.CDS.193

141. murein D,D-carboxypeptidase (murein5px4p) (periplasm) (rxn08890_c0), EC 3.4.16.4
   H2O + two disacharide linked murein units, pentapeptide crosslinked tetrapeptide (A2pm->D-ala) (middle of chain) <-> D-Alanine + two disacharide linked murein units, tetrapeptide corsslinked tetrapeptide (A2pm->D-ala) (middle of chain)  (cytosol_0)
   Genes: Latilactobacillus_curvatus_ELA214062__testmultiplegenomes.RAST.CDS.673 or Latilactobacillus_curvatus_ELA214062__testmultiplegenomes.RAST.CDS.283

142. anteisoheptadecanoyl-lipoteichoic acid synthesis (n=24), unlinked, D-alanine substituted (rxn10320_c0)
   24 ATP + 24 D-Alanine + Anteisoheptadecanoyllipoteichoic acid (n=24), linked, unsubstituted -> 24 PPi + 24 AMP + 48 H+ + Anteisoheptadecanoyllipoteichoic acid (n=24), linked, D-alanine substituted  (cytosol_0)
   Genes: Latilactobacillus_curvatus_ELA214062__testmultiplegenomes.RAST.CDS.192

143. Acetyl-CoA:maltose O-acetyltransferase (rxn01133_c0), EC 2.3.1.79
   Acetyl-CoA + Maltose -> CoA + Acetyl-maltose  (cytosol_0)
   Genes: Latilactobacillus_curvatus_ELA214062__testmultiplegenomes.RAST.CDS.861

144. aminopeptidase (rxn12643_c0), EC 3.4.13.18
   H2O + Ala-Leu -> L-Alanine + L-Leucine  (cytosol_0)
   Genes: Latilactobacillus_curvatus_ELA214062__testmultiplegenomes.RAST.CDS.117

145. isotetradecanoyl-lipoteichoic acid synthesis (n=24), linked, unsubstituted (rxn10294_c0), EC 2.7.8.12
   24 CDPglycerol + Diglucosyl-1,2 diisotetradecanoylglycerol <-> 24 CMP + 24 H+ + Isotetradecanoyllipoteichoic acid (n=24), linked, unsubstituted  (cytosol_0)
   Genes: Latilactobacillus_curvatus_ELA214062__testmultiplegenomes.RAST.CDS.180

146. isotetradecanoyl-lipoteichoic acid synthesis (n=24), linked, glucose substituted (rxn10303_c0), EC 2.4.1.52
   24 UDP-glucose + Isotetradecanoyllipoteichoic acid (n=24), linked, unsubstituted <-> 24 UDP + Isotetradecanoyllipoteichoic acid (n=24), linked, glucose substituted  (cytosol_0)
   Genes: Latilactobacillus_curvatus_ELA214062__testmultiplegenomes.RAST.CDS.177

147. isotetradecanoyl-lipoteichoic acid synthesis (n=24), linked, N-acetylglucosamine substituted (rxn10312_c0), EC 2.7.8.-
   24 UDP-N-acetylglucosamine + Isotetradecanoyllipoteichoic acid (n=24), linked, unsubstituted <-> 24 UDP + Isotetradecanoyllipoteichoic acid (n=24), linked, N-acetyl-D-glucosamine  (cytosol_0)
   Genes: Latilactobacillus_curvatus_ELA214062__testmultiplegenomes.RAST.CDS.1192

148. Protein biosynthesis (rxn13782_c0)
   -> Protein biosynthesis  (cytosol_0)
   Genes: (Latilactobacillus_curvatus_ELA214062__testmultiplegenomes.RAST.CDS.1061 and (Latilactobacillus_curvatus_ELA214062__testmultiplegenomes.RAST.CDS.447 or Latilactobacillus_curvatus_ELA214062__testmultiplegenomes.RAST.CDS.1082) and Latilactobacillus_curvatus_ELA214062__testmultiplegenomes.RAST.CDS.752 and Latilactobacillus_curvatus_ELA214062__testmultiplegenomes.RAST.CDS.1062 and Latilactobacillus_curvatus_ELA214062__testmultiplegenomes.RAST.CDS.955 and Latilactobacillus_curvatus_ELA214062__testmultiplegenomes.RAST.CDS.388 and Latilactobacillus_curvatus_ELA214062__testmultiplegenomes.RAST.CDS.745 and Latilactobacillus_curvatus_ELA214062__testmultiplegenomes.RAST.CDS.949 and Latilactobacillus_curvatus_ELA214062__testmultiplegenomes.RAST.CDS.146 and Latilactobacillus_curvatus_ELA214062__testmultiplegenomes.RAST.CDS.930 and Latilactobacillus_curvatus_ELA214062__testmultiplegenomes.RAST.CDS.924 and Latilactobacillus_curvatus_ELA214062__testmultiplegenomes.RAST.CDS.948 and Latilactobacillus_curvatus_ELA214062__testmultiplegenomes.RAST.CDS.1318 and Latilactobacillus_curvatus_ELA214062__testmultiplegenomes.RAST.CDS.299 and Latilactobacillus_curvatus_ELA214062__testmultiplegenomes.RAST.CDS.1317 and Latilactobacillus_curvatus_ELA214062__testmultiplegenomes.RAST.CDS.943 and Latilactobacillus_curvatus_ELA214062__testmultiplegenomes.RAST.CDS.956 and Latilactobacillus_curvatus_ELA214062__testmultiplegenomes.RAST.CDS.951 and Latilactobacillus_curvatus_ELA214062__testmultiplegenomes.RAST.CDS.658 and Latilactobacillus_curvatus_ELA214062__testmultiplegenomes.RAST.CDS.590 and Latilactobacillus_curvatus_ELA214062__testmultiplegenomes.RAST.CDS.1598 and Latilactobacillus_curvatus_ELA214062__testmultiplegenomes.RAST.CDS.941 and Latilactobacillus_curvatus_ELA214062__testmultiplegenomes.RAST.CDS.334 and Latilactobacillus_curvatus_ELA214062__testmultiplegenomes.RAST.CDS.743 and Latilactobacillus_curvatus_ELA214062__testmultiplegenomes.RAST.CDS.945 and Latilactobacillus_curvatus_ELA214062__testmultiplegenomes.RAST.CDS.1370 and Latilactobacillus_curvatus_ELA214062__testmultiplegenomes.RAST.CDS.946 and Latilactobacillus_curvatus_ELA214062__testmultiplegenomes.RAST.CDS.148 and (Latilactobacillus_curvatus_ELA214062__testmultiplegenomes.RAST.CDS.1230 or Latilactobacillus_curvatus_ELA214062__testmultiplegenomes.RAST.CDS.614) and Latilactobacillus_curvatus_ELA214062__testmultiplegenomes.RAST.CDS.395 and Latilactobacillus_curvatus_ELA214062__testmultiplegenomes.RAST.CDS.273 and Latilactobacillus_curvatus_ELA214062__testmultiplegenomes.RAST.CDS.267 and Latilactobacillus_curvatus_ELA214062__testmultiplegenomes.RAST.CDS.370 and Latilactobacillus_curvatus_ELA214062__testmultiplegenomes.RAST.CDS.1796 and Latilactobacillus_curvatus_ELA214062__testmultiplegenomes.RAST.CDS.960 and Latilactobacillus_curvatus_ELA214062__testmultiplegenomes.RAST.CDS.147 and Latilactobacillus_curvatus_ELA214062__testmultiplegenomes.RAST.CDS.939 and Latilactobacillus_curvatus_ELA214062__testmultiplegenomes.RAST.CDS.1504 and Latilactobacillus_curvatus_ELA214062__testmultiplegenomes.RAST.CDS.414 and Latilactobacillus_curvatus_ELA214062__testmultiplegenomes.RAST.CDS.22 and Latilactobacillus_curvatus_ELA214062__testmultiplegenomes.RAST.CDS.623 and Latilactobacillus_curvatus_ELA214062__testmultiplegenomes.RAST.CDS.940 and Latilactobacillus_curvatus_ELA214062__testmultiplegenomes.RAST.CDS.953 and Latilactobacillus_curvatus_ELA214062__testmultiplegenomes.RAST.CDS.646 and Latilactobacillus_curvatus_ELA214062__testmultiplegenomes.RAST.CDS.1278 and Latilactobacillus_curvatus_ELA214062__testmultiplegenomes.RAST.CDS.1081 and Latilactobacillus_curvatus_ELA214062__testmultiplegenomes.RAST.CDS.1835 and Latilactobacillus_curvatus_ELA214062__testmultiplegenomes.RAST.CDS.954 and Latilactobacillus_curvatus_ELA214062__testmultiplegenomes.RAST.CDS.741 and Latilactobacillus_curvatus_ELA214062__testmultiplegenomes.RAST.CDS.412 and Latilactobacillus_curvatus_ELA214062__testmultiplegenomes.RAST.CDS.952 and Latilactobacillus_curvatus_ELA214062__testmultiplegenomes.RAST.CDS.38 and Latilactobacillus_curvatus_ELA214062__testmultiplegenomes.RAST.CDS.937 and Latilactobacillus_curvatus_ELA214062__testmultiplegenomes.RAST.CDS.619 and Latilactobacillus_curvatus_ELA214062__testmultiplegenomes.RAST.CDS.942 and Latilactobacillus_curvatus_ELA214062__testmultiplegenomes.RAST.CDS.240 and Latilactobacillus_curvatus_ELA214062__testmultiplegenomes.RAST.CDS.923 and Latilactobacillus_curvatus_ELA214062__testmultiplegenomes.RAST.CDS.932 and Latilactobacillus_curvatus_ELA214062__testmultiplegenomes.RAST.CDS.1375 and Latilactobacillus_curvatus_ELA214062__testmultiplegenomes.RAST.CDS.933 and Latilactobacillus_curvatus_ELA214062__testmultiplegenomes.RAST.CDS.1497 and Latilactobacillus_curvatus_ELA214062__testmultiplegenomes.RAST.CDS.1496 and Latilactobacillus_curvatus_ELA214062__testmultiplegenomes.RAST.CDS.947 and Latilactobacillus_curvatus_ELA214062__testmultiplegenomes.RAST.CDS.811 and Latilactobacillus_curvatus_ELA214062__testmultiplegenomes.RAST.CDS.950 and Latilactobacillus_curvatus_ELA214062__testmultiplegenomes.RAST.CDS.1058 and Latilactobacillus_curvatus_ELA214062__testmultiplegenomes.RAST.CDS.938 and Latilactobacillus_curvatus_ELA214062__testmultiplegenomes.RAST.CDS.1512 and Latilactobacillus_curvatus_ELA214062__testmultiplegenomes.RAST.CDS.366 and Latilactobacillus_curvatus_ELA214062__testmultiplegenomes.RAST.CDS.944 and Latilactobacillus_curvatus_ELA214062__testmultiplegenomes.RAST.CDS.206 and Latilactobacillus_curvatus_ELA214062__testmultiplegenomes.RAST.CDS.1625 and Latilactobacillus_curvatus_ELA214062__testmultiplegenomes.RAST.CDS.961) or Latilactobacillus_curvatus_ELA214062__testmultiplegenomes.RAST.CDS.1630 or Latilactobacillus_curvatus_ELA214062__testmultiplegenomes.RAST.CDS.618 or Latilactobacillus_curvatus_ELA214062__testmultiplegenomes.RAST.CDS.624